Biosynthesis of cofactors - Zymomonas mobilis subsp. mobilis CP4 = NRRL B-14023
KEGG pathway zmc01240
Organism: Zymomonas mobilis subsp. mobilis CP4 = NRRL B-14023 (Prokaryotes > Bacteria > Alphaproteobacteria > Zymomonas)
Projected from a reference pathway through KEGG orthologs, so not all of it need apply to this organism.
Class: Pathway map

[Pimeloyl-ACP biosynthesis, BioC-BioH pathway, malonyl-ACP => pimeloyl-ACP (module M00572, complete in this genome)]
Step 1: Malonyl-[acyl-carrier protein] => Malonyl-[acp] methyl ester. S-Adenosyl-L-methionine + Malonyl-[acyl-carrier protein] <=> S-Adenosyl-L-homocysteine + Malonyl-[acp] methyl ester (R09543, EC 2.1.1.197). Catalysed by malonyl-CoA O-methyltransferase: bioD1 (A265_01255).
Step 2: Malonyl-[acp] methyl ester => 3-Ketoglutaryl-[acp] methyl ester. Malonyl-[acp] methyl ester + Malonyl-[acyl-carrier protein] <=> 3-Ketoglutaryl-[acp] methyl ester + CO2 + Acyl-carrier protein (R10115, EC 2.3.1.179). Catalysed by 3-oxoacyl-[acyl-carrier-protein] synthase II: fabF (A265_00062).
Step 3: 3-Ketoglutaryl-[acp] methyl ester => 3-Hydroxyglutaryl-[acp] methyl ester. 3-Ketoglutaryl-[acp] methyl ester + NADPH + H+ <=> 3-Hydroxyglutaryl-[acp] methyl ester + NADP+ (R10116, EC 1.1.1.100). Catalysed by 3-oxoacyl-[acyl-carrier protein] reductase: A265_00112, A265_00501.
Step 4: 3-Hydroxyglutaryl-[acp] methyl ester => Enoylglutaryl-[acp] methyl ester. 3-Hydroxyglutaryl-[acp] methyl ester <=> Enoylglutaryl-[acp] methyl ester + H2O (R10117, EC 4.2.1.59). Catalysed by 3-hydroxyacyl-[acyl-carrier-protein] dehydratase: fabZ (A265_00185).
Step 5: Enoylglutaryl-[acp] methyl ester => Glutaryl-[acp] methyl ester. Enoylglutaryl-[acp] methyl ester + NADPH + H+ <=> Glutaryl-[acp] methyl ester + NADP+ (R10118, EC 1.3.1.10). Catalysed by enoyl-[acyl-carrier protein] reductase I: fabI (A265_01469).
Step 6: Glutaryl-[acp] methyl ester => 3-Ketopimeloyl-[acp] methyl ester. Glutaryl-[acp] methyl ester + Malonyl-[acyl-carrier protein] <=> 3-Ketopimeloyl-[acp] methyl ester + CO2 + Acyl-carrier protein (R10119, EC 2.3.1.179). Catalysed by 3-oxoacyl-[acyl-carrier-protein] synthase II: fabF.
Step 7: 3-Ketopimeloyl-[acp] methyl ester => 3-Hydroxypimeloyl-[acp] methyl ester. 3-Ketopimeloyl-[acp] methyl ester + NADPH + H+ <=> 3-Hydroxypimeloyl-[acp] methyl ester + NADP+ (R10120, EC 1.1.1.100). Catalysed by 3-oxoacyl-[acyl-carrier protein] reductase: A265_00112, A265_00501.
Step 8: 3-Hydroxypimeloyl-[acp] methyl ester => Enoylpimeloyl-[acp] methyl ester. 3-Hydroxypimeloyl-[acp] methyl ester <=> Enoylpimeloyl-[acp] methyl ester + H2O (R10121, EC 4.2.1.59). Catalysed by 3-hydroxyacyl-[acyl-carrier-protein] dehydratase: fabZ.
Step 9: Enoylpimeloyl-[acp] methyl ester => Pimeloyl-[acyl-carrier protein] methyl ester. Enoylpimeloyl-[acp] methyl ester + NADPH + H+ <=> Pimeloyl-[acyl-carrier protein] methyl ester + NADP+ (R10122, EC 1.3.1.10). Catalysed by enoyl-[acyl-carrier protein] reductase I: fabI.
Step 10: Pimeloyl-[acyl-carrier protein] methyl ester => Pimeloyl-[acyl-carrier protein]. Pimeloyl-[acyl-carrier protein] methyl ester + H2O <=> Pimeloyl-[acyl-carrier protein] + Methanol (R09725, EC 3.1.1.85). Catalysed by pimeloyl-[acyl-carrier protein] methyl ester esterase: A265_01254.

[NAD biosynthesis, aspartate => quinolinate => NAD (module M00115, complete in this genome)]
Step 1: L-Aspartate => Iminoaspartate. L-Aspartate + Oxygen <=> Iminoaspartate + Hydrogen peroxide (R00481, EC 1.4.3.16). Catalysed by L-aspartate oxidase: nadB (A265_01086).
Step 2: Iminoaspartate => Quinolinate. Quinolinate + 2 H2O + Orthophosphate <=> Iminoaspartate + Glycerone phosphate (R04292, EC 2.5.1.72). Catalysed by quinolinate synthase: nadA (A265_01300).
Step 3: Quinolinate => Nicotinate D-ribonucleotide. Nicotinate D-ribonucleotide + Diphosphate + CO2 <=> Quinolinate + 5-Phospho-alpha-D-ribose 1-diphosphate (R03348, EC 2.4.2.19). Catalysed by nicotinate-nucleotide pyrophosphorylase (carboxylating): A265_01301.
Step 4: Nicotinate D-ribonucleotide => Deamino-NAD+. ATP + Nicotinate D-ribonucleotide <=> Diphosphate + Deamino-NAD+ (R03005, EC 2.7.7.18). Catalysed by nicotinate-nucleotide adenylyltransferase: nadD (A265_01498).
Step 5: Deamino-NAD+ => NAD+. ATP + Deamino-NAD+ + Ammonia <=> AMP + Diphosphate + NAD+ (R00189, EC 6.3.1.5). Catalysed by NAD+ synthase: nadE (A265_00412).

[Coenzyme A biosynthesis, pantothenate => CoA (module M00120, complete in this genome)]
Step 1: Pantothenate => D-4'-Phosphopantothenate. ATP + Pantothenate <=> ADP + D-4'-Phosphopantothenate (R03018, EC 2.7.1.33). Catalysed by type III pantothenate kinase: coaX (A265_01304).
Step 2: D-4'-Phosphopantothenate => (R)-4'-Phosphopantothenoyl-L-cysteine. CTP + D-4'-Phosphopantothenate + L-Cysteine <=> CMP + Diphosphate + (R)-4'-Phosphopantothenoyl-L-cysteine (R04231, EC 6.3.2.5). Catalysed by phosphopantothenoylcysteine decarboxylase / phosphopantothenate---cysteine ligase: coaBC (A265_00143).
Step 3: (R)-4'-Phosphopantothenoyl-L-cysteine => Pantetheine 4'-phosphate. (R)-4'-Phosphopantothenoyl-L-cysteine <=> Pantetheine 4'-phosphate + CO2 (R03269, EC 4.1.1.36). Catalysed by phosphopantothenoylcysteine decarboxylase / phosphopantothenate---cysteine ligase: coaBC.
Step 4: Pantetheine 4'-phosphate => Dephospho-CoA. ATP + Pantetheine 4'-phosphate <=> Diphosphate + Dephospho-CoA (R03035, EC 2.7.7.3). Catalysed by pantetheine-phosphate adenylyltransferase: coaD (A265_00451).
Step 5: Dephospho-CoA => CoA. ATP + Dephospho-CoA <=> ADP + CoA (R00130, EC 2.7.1.24). Catalysed by dephospho-CoA kinase: coaE (A265_01171).

[Biotin biosynthesis, pimeloyl-ACP/CoA => biotin (module M00123, complete in this genome)]
Step 1: Pimeloyl-[acyl-carrier protein] => 8-Amino-7-oxononanoate. Pimeloyl-[acyl-carrier protein] + L-Alanine <=> 8-Amino-7-oxononanoate + Acyl-carrier protein + CO2 (R10124, EC 2.3.1.47). Catalysed by 8-amino-7-oxononanoate synthase: A265_00069, A265_01253.
Step 2: New starting compound: Pimeloyl-CoA => 8-Amino-7-oxononanoate. Pimeloyl-CoA + L-Alanine <=> 8-Amino-7-oxononanoate + CoA + CO2 (R03210, EC 2.3.1.47). Catalysed by 8-amino-7-oxononanoate synthase: A265_00069, A265_01253.
Step 3: 8-Amino-7-oxononanoate => 7,8-Diaminononanoate. S-Adenosyl-L-methionine + 8-Amino-7-oxononanoate <=> S-Adenosyl-4-methylthio-2-oxobutanoate + 7,8-Diaminononanoate (R03231, EC 2.6.1.62). Catalysed by adenosylmethionine---8-amino-7-oxononanoate aminotransferase: bioA (A265_01252).
Step 4: 7,8-Diaminononanoate => Dethiobiotin. ATP + 7,8-Diaminononanoate + CO2 <=> ADP + Orthophosphate + Dethiobiotin (R03182, EC 6.3.3.3). Catalysed by dethiobiotin synthetase: bioD1.
Step 5: Dethiobiotin => Biotin. Dethiobiotin + Sulfur donor + 2 S-Adenosyl-L-methionine + 2 e- + 2 H+ <=> Biotin + 2 L-Methionine + 2 5'-Deoxyadenosine (R01078, EC 2.8.1.6). Catalysed by biotin synthase: bioB (A265_01132).

[C1-unit interconversion, prokaryotes (module M00140, complete in this genome)]
Step 1: Tetrahydrofolate => 5,10-Methylenetetrahydrofolate. 5,10-Methylenetetrahydrofolate + Glycine + H2O <=> Tetrahydrofolate + L-Serine (R00945, EC 2.1.2.1). Catalysed by glycine hydroxymethyltransferase: glyA2 (A265_00133).
Step 2: 5,10-Methylenetetrahydrofolate <=> 5,10-Methenyltetrahydrofolate. 5,10-Methylenetetrahydrofolate + NADP+ <=> 5,10-Methenyltetrahydrofolate + NADPH (R01220, EC 1.5.1.5). Catalysed by methylenetetrahydrofolate dehydrogenase (NADP+) / methenyltetrahydrofolate cyclohydrolase: folD (A265_00397).
Step 3: 5,10-Methenyltetrahydrofolate <=> 10-Formyltetrahydrofolate. 5,10-Methenyltetrahydrofolate + H2O <=> 10-Formyltetrahydrofolate + H+ (R01655, EC 3.5.4.9). Catalysed by methylenetetrahydrofolate dehydrogenase (NADP+) / methenyltetrahydrofolate cyclohydrolase: folD.
Step 4: 10-Formyltetrahydrofolate => Tetrahydrofolate. Tetrahydrofolate + Formate + ATP <=> ADP + Orthophosphate + 10-Formyltetrahydrofolate (R00943, EC 6.3.4.3). Catalysed by formate--tetrahydrofolate ligase: fhs (A265_00814).

[Lipoic acid biosynthesis, plants and bacteria, octanoyl-ACP => dihydrolipoyl-E2/H (module M00881, complete in this genome)]
Step 1: Octanoyl-[acp] => [Lipoyl-carrier protein E2]-N6-octanoyl-L-lysine. Octanoyl-[acp] + Lipoyl-carrier protein E2 <=> [Lipoyl-carrier protein E2]-N6-octanoyl-L-lysine + Acyl-carrier protein (R12427, EC 2.3.1.181). Catalysed by lipoyl(octanoyl) transferase: lipB (A265_00048).
Step 2: [Lipoyl-carrier protein E2]-N6-octanoyl-L-lysine => Enzyme N6-(dihydrolipoyl)lysine. [Lipoyl-carrier protein E2]-N6-octanoyl-L-lysine + [Fe-S] cluster scaffold protein carrying a [4Fe-4S]2+ cluster + 2 S-Adenosyl-L-methionine + 2 Reduced [2Fe-2S] ferredoxin + 8 H+ <=> Enzyme N6-(dihydrolipoyl)lysine + [Fe-S] cluster scaffold protein + 2 Hydrogen sulfide + 4 Fe2+ + 2 L-Methionine + 2 5'-Deoxyadenosine + 2 Oxidized [2Fe-2S] ferredoxin (R12423, EC 2.8.1.8). Catalysed by lipoyl synthase: lipA (A265_00199).
Step 3: From the substrate of step 1: Octanoyl-[acp] => [Glycine cleavage system H]-N6-octanoyl-L-lysine. Octanoyl-[acp] + Glycine cleavage system H <=> [Glycine cleavage system H]-N6-octanoyl-L-lysine + Acyl-carrier protein (R12428, EC 2.3.1.181). Catalysed by lipoyl(octanoyl) transferase: lipB.
Step 4: [Glycine cleavage system H]-N6-octanoyl-L-lysine => Dihydrolipoylprotein. [Glycine cleavage system H]-N6-octanoyl-L-lysine + [Fe-S] cluster scaffold protein carrying a [4Fe-4S]2+ cluster + 2 S-Adenosyl-L-methionine + 2 Reduced [2Fe-2S] ferredoxin + 8 H+ <=> Dihydrolipoylprotein + [Fe-S] cluster scaffold protein + 2 Hydrogen sulfide + 4 Fe2+ + 2 L-Methionine + 2 5'-Deoxyadenosine + 2 Oxidized [2Fe-2S] ferredoxin (R12424, EC 2.8.1.8). Catalysed by lipoyl synthase: lipA.

[Glutathione biosynthesis, glutamate => glutathione (module M00118, complete in this genome)]
Step 1: L-Glutamate => gamma-L-Glutamyl-L-cysteine. ATP + L-Glutamate + L-Cysteine <=> ADP + Orthophosphate + gamma-L-Glutamyl-L-cysteine (R00894, EC 6.3.2.2). Catalysed by glutamate---cysteine ligase: gshA (A265_01600).
Step 2: gamma-L-Glutamyl-L-cysteine => Glutathione. ATP + gamma-L-Glutamyl-L-cysteine + Glycine <=> ADP + Orthophosphate + Glutathione (R00497, EC 6.3.2.3). Catalysed by glutathione synthase: gshB (A265_01257).

[Heme biosynthesis, plants and bacteria, glutamate => heme (module M00121, partly present)]
Step 1: L-Glutamate => L-Glutamyl-tRNA(Glu). tRNA(Glu) + L-Glutamate + ATP <=> L-Glutamyl-tRNA(Glu) + Diphosphate + AMP (R05578, EC 6.1.1.17). Catalysed by glutamyl-tRNA synthetase: gltX1 (A265_00411), gltX (A265_01232).
Step 2: L-Glutamyl-tRNA(Glu) => (S)-4-Amino-5-oxopentanoate. Reaction R04109. No gene is listed for this step.
Step 3: (S)-4-Amino-5-oxopentanoate => 5-Aminolevulinate. Reaction R02272. No gene is listed for this step.
Step 4: 5-Aminolevulinate => Porphobilinogen. 2 5-Aminolevulinate <=> Porphobilinogen + 2 H2O (R00036, EC 4.2.1.24). Catalysed by porphobilinogen synthase: hemB (A265_01292).
Step 5: Porphobilinogen => Hydroxymethylbilane. 4 Porphobilinogen + H2O <=> Hydroxymethylbilane + 4 Ammonia (R00084, EC 2.5.1.61). Catalysed by hydroxymethylbilane synthase: hemC (A265_01268).
Step 6: Hydroxymethylbilane => Uroporphyrinogen III. Hydroxymethylbilane <=> Uroporphyrinogen III + H2O (R03165, EC 4.2.1.75). Catalysed by uroporphyrinogen-III synthase: A265_01269.
Step 7: Uroporphyrinogen III => Coproporphyrinogen III. Uroporphyrinogen III <=> Coproporphyrinogen III + 4 CO2 (R03197, EC 4.1.1.37). Catalysed by uroporphyrinogen decarboxylase: hemE (A265_01207).
Step 8: Coproporphyrinogen III => Protoporphyrinogen IX. Coproporphyrinogen III + Oxygen <=> Protoporphyrinogen IX + 2 CO2 + 2 H2O (R03220, EC 1.3.3.3). Catalysed by coproporphyrinogen III oxidase: hemF (A265_00359). Alternatively: Coproporphyrinogen III + 2 S-Adenosyl-L-methionine <=> Protoporphyrinogen IX + 2 CO2 + 2 L-Methionine + 2 5'-Deoxyadenosine (R06895, EC 1.3.98.3). Catalysed by oxygen-independent coproporphyrinogen III oxidase: A265_01757.
Step 9: Protoporphyrinogen IX => Protoporphyrin. Protoporphyrinogen IX + 3 Acceptor <=> Protoporphyrin + 3 Reduced acceptor (R12605, EC 1.3.99.-). Catalysed by protoporphyrinogen IX oxidase: A265_01208.
Step 10: Protoporphyrin => Heme. Protoporphyrin + Fe2+ <=> Heme + 2 H+ (R00310, EC 4.98.1.1). Catalysed by protoporphyrin/coproporphyrin ferrochelatase: hemH (A265_00947).

[Riboflavin biosynthesis, plants and bacteria, GTP => riboflavin/FMN/FAD (module M00125, partly present)]
Step 1: GTP => 2,5-Diamino-6-(5-phospho-D-ribosylamino)pyrimidin-4(3H)-one. GTP + 4 H2O <=> Formate + 2,5-Diamino-6-(5-phospho-D-ribosylamino)pyrimidin-4(3H)-one + 2 Orthophosphate (R00425, EC 3.5.4.25). Catalysed by GTP cyclohydrolase II: ribA (A265_01463); 3,4-dihydroxy 2-butanone 4-phosphate synthase / GTP cyclohydrolase II: ribBA (A265_00799).
Step 2: 2,5-Diamino-6-(5-phospho-D-ribosylamino)pyrimidin-4(3H)-one => 5-Amino-6-(5'-phosphoribosylamino)uracil. 2,5-Diamino-6-(5-phospho-D-ribosylamino)pyrimidin-4(3H)-one + H2O <=> 5-Amino-6-(5'-phosphoribosylamino)uracil + Ammonia (R03459, EC 3.5.4.26). Catalysed by diaminohydroxyphosphoribosylaminopyrimidine deaminase / 5-amino-6-(5-phosphoribosylamino)uracil reductase: ribD (A265_00797).
Step 3: 5-Amino-6-(5'-phosphoribosylamino)uracil => 5-Amino-6-(5'-phospho-D-ribitylamino)uracil. 5-Amino-6-(5'-phospho-D-ribitylamino)uracil + NADP+ <=> 5-Amino-6-(5'-phosphoribosylamino)uracil + NADPH + H+ (R03458, EC 1.1.1.193). Catalysed by diaminohydroxyphosphoribosylaminopyrimidine deaminase / 5-amino-6-(5-phosphoribosylamino)uracil reductase: ribD.
Step 4: 5-Amino-6-(5'-phospho-D-ribitylamino)uracil => 5-Amino-6-(1-D-ribitylamino)uracil. Reaction R07280. No gene is listed for this step.
Step 5: New starting compound: D-Ribulose 5-phosphate => L-3,4-Dihydroxybutan-2-one 4-phosphate. D-Ribulose 5-phosphate <=> L-3,4-Dihydroxybutan-2-one 4-phosphate + Formate (R07281, EC 4.1.99.12). Catalysed by 3,4-dihydroxy 2-butanone 4-phosphate synthase / GTP cyclohydrolase II: ribBA.
Step 6: 5-Amino-6-(1-D-ribitylamino)uracil + L-3,4-Dihydroxybutan-2-one 4-phosphate => 6,7-Dimethyl-8-(D-ribityl)lumazine. 5-Amino-6-(1-D-ribitylamino)uracil + L-3,4-Dihydroxybutan-2-one 4-phosphate <=> 6,7-Dimethyl-8-(D-ribityl)lumazine + 2 H2O + Orthophosphate (R04457, EC 2.5.1.78). Catalysed by 6,7-dimethyl-8-ribityllumazine synthase: ribH1 (A265_00800).
Step 7: 6,7-Dimethyl-8-(D-ribityl)lumazine => Riboflavin. 2 6,7-Dimethyl-8-(D-ribityl)lumazine <=> Riboflavin + 5-Amino-6-(1-D-ribitylamino)uracil (R00066, EC 2.5.1.9). Catalysed by riboflavin synthase: ribE (A265_00798).
Step 8: Riboflavin => FMN. ATP + Riboflavin <=> ADP + FMN (R00549, EC 2.7.1.26). Catalysed by riboflavin kinase / FMN adenylyltransferase: ribF (A265_00933).
Step 9: FMN => FAD. ATP + FMN <=> Diphosphate + FAD (R00161, EC 2.7.7.2). Catalysed by riboflavin kinase / FMN adenylyltransferase: ribF.

[Tetrahydrofolate biosynthesis, mediated by ribA and trpF, GTP => THF (module M00840, partly present)]
Step 1: GTP => 2,5-Diamino-6-(5-phospho-D-ribosylamino)pyrimidin-4(3H)-one. Reaction R00425 (ribA, ribBA), as in step 1 of module M00125.
Step 2: 2,5-Diamino-6-(5-phospho-D-ribosylamino)pyrimidin-4(3H)-one => Dihydroneopterin phosphate. Reaction R11072. No gene is listed for this step.
Step 3: Dihydroneopterin phosphate => 7,8-Dihydroneopterin. Reaction R04621. No gene is listed for this step.
Step 4: 7,8-Dihydroneopterin => 6-(Hydroxymethyl)-7,8-dihydropterin. 7,8-Dihydroneopterin <=> Glycolaldehyde + 6-(Hydroxymethyl)-7,8-dihydropterin (R03504, EC 4.1.2.25). Catalysed by 7,8-dihydroneopterin aldolase/epimerase/oxygenase: A265_00266.
Step 5: 6-(Hydroxymethyl)-7,8-dihydropterin => 6-Hydroxymethyl-7,8-dihydropterin diphosphate. ATP + 6-(Hydroxymethyl)-7,8-dihydropterin <=> AMP + 6-Hydroxymethyl-7,8-dihydropterin diphosphate (R03503, EC 2.7.6.3). Catalysed by 2-amino-4-hydroxy-6-hydroxymethyldihydropteridine diphosphokinase: folK (A265_01513).
Step 6: From the product of step 4: 6-(Hydroxymethyl)-7,8-dihydropterin => Dihydropteroate. 6-(Hydroxymethyl)-7,8-dihydropterin + 4-Aminobenzoate <=> Dihydropteroate + H2O (R03066, EC 2.5.1.15). Catalysed by dihydropteroate synthase: folP (A265_00311).
Step 7: From the product of step 5: 6-Hydroxymethyl-7,8-dihydropterin diphosphate => Dihydropteroate. 6-Hydroxymethyl-7,8-dihydropterin diphosphate + 4-Aminobenzoate <=> Diphosphate + Dihydropteroate (R03067, EC 2.5.1.15). Catalysed by dihydropteroate synthase: folP.
Step 8: Dihydropteroate => Dihydrofolate. ATP + Dihydropteroate + L-Glutamate <=> ADP + Orthophosphate + Dihydrofolate (R02237, EC 6.3.2.12, 6.3.2.17). Catalysed by dihydrofolate synthase / folylpolyglutamate synthase: fgs (A265_00692).
Step 9: Dihydrofolate <=> Tetrahydrofolate. Tetrahydrofolate + NAD+ <=> Dihydrofolate + NADH + H+ (R00936, EC 1.5.1.3). Catalysed by dihydrofolate reductase: dhfrIII (A265_00934). Alternatively: Tetrahydrofolate + NADP+ <=> Dihydrofolate + NADPH + H+ (R00939, EC 1.5.1.3). Catalysed by dihydrofolate reductase: dhfrIII.

[De novo pyrimidine biosynthesis, glutamine (+ PRPP) => UMP (module M00051, partly present)]
Step 1: L-Glutamine => Carbamoyl phosphate. 2 ATP + L-Glutamine + HCO3- + H2O <=> 2 ADP + Orthophosphate + L-Glutamate + Carbamoyl phosphate (R00575, EC 6.3.5.5). Catalysed by carbamoyl-phosphate synthase large subunit: carB (A265_01542); carbamoyl-phosphate synthase small subunit: carA (A265_01541).
Step 2: Carbamoyl phosphate => N-Carbamoyl-L-aspartate. Carbamoyl phosphate + L-Aspartate <=> Orthophosphate + N-Carbamoyl-L-aspartate (R01397, EC 2.1.3.2). Catalysed by aspartate carbamoyltransferase catalytic subunit: pyrB (A265_00507).
Step 3: N-Carbamoyl-L-aspartate => (S)-Dihydroorotate. (S)-Dihydroorotate + H2O <=> N-Carbamoyl-L-aspartate (R01993, EC 3.5.2.3). Catalysed by dihydroorotase: pyrC (A265_00506), allB (A265_01472).
Step 4: (S)-Dihydroorotate => Orotate. (S)-Dihydroorotate + NAD+ <=> Orotate + H+ + NADH (R01869, EC 1.3.1.14). Catalysed by dihydroorotate dehydrogenase (NAD+) catalytic subunit: A265_01111.
Step 5: Orotate + 5-Phospho-alpha-D-ribose 1-diphosphate => Orotidine 5'-phosphate. Orotidine 5'-phosphate + Diphosphate <=> Orotate + 5-Phospho-alpha-D-ribose 1-diphosphate (R01870, EC 2.4.2.10). Catalysed by orotate phosphoribosyltransferase: pyrE (A265_01455).
Step 6: Orotidine 5'-phosphate => UMP. Orotidine 5'-phosphate <=> UMP + CO2 (R00965, EC 4.1.1.23). Catalysed by orotidine-5'-phosphate decarboxylase: pyrF (A265_00687).

[Ubiquinone biosynthesis, prokaryotes, chorismate (+ polyprenyl-PP) => ubiquinol (module M00117, partly present)]
Step 1: Chorismate <=> 4-Hydroxybenzoate. Reaction R01302. No gene is listed for this step.
Step 2: 4-Hydroxybenzoate + all-trans-Polyprenyl diphosphate => 4-Hydroxy-3-polyprenylbenzoate. all-trans-Polyprenyl diphosphate + 4-Hydroxybenzoate <=> 4-Hydroxy-3-polyprenylbenzoate + Diphosphate (R05000, EC 2.5.1.39). Catalysed by 4-hydroxybenzoate polyprenyltransferase: ubiA (A265_01710).
Step 3: 4-Hydroxy-3-polyprenylbenzoate => 2-Polyprenylphenol. Reaction R04985. No gene is listed for this step.
Step 4: 2-Polyprenylphenol => 2-Polyprenyl-6-hydroxyphenol. Reaction R08768. No gene is listed for this step.
Step 5: 2-Polyprenyl-6-hydroxyphenol => 2-Polyprenyl-6-methoxyphenol. 2-Polyprenyl-6-hydroxyphenol + S-Adenosyl-L-methionine <=> 2-Polyprenyl-6-methoxyphenol + S-Adenosyl-L-homocysteine (R08769, EC 2.1.1.222). Catalysed by 2-polyprenyl-6-hydroxyphenyl methylase / 3-demethylubiquinone-9 3-methyltransferase: ubiG (A265_01506).
Step 6: 2-Polyprenyl-6-methoxyphenol => 2-Methoxy-6-all-trans-polyprenyl-1,4-benzoquinol. 2-Polyprenyl-6-methoxyphenol + Oxygen <=> 2-Methoxy-6-all-trans-polyprenyl-1,4-benzoquinol + H2O (R12658, EC 1.14.13.-). Catalysed by 2-octaprenyl-6-methoxyphenol hydroxylase: ubiH (A265_01458).
Step 7: 2-Methoxy-6-all-trans-polyprenyl-1,4-benzoquinol => 5-Methoxy-2-methyl-3-(all-trans-polyprenyl)benzene-1,4-diol. S-Adenosyl-L-methionine + 2-Methoxy-6-all-trans-polyprenyl-1,4-benzoquinol <=> S-Adenosyl-L-homocysteine + 5-Methoxy-2-methyl-3-(all-trans-polyprenyl)benzene-1,4-diol (R09737, EC 2.1.1.201). Catalysed by demethylmenaquinone methyltransferase / 2-methoxy-6-polyprenyl-1,4-benzoquinol methylase: ubiE (A265_00145).
Step 8: 5-Methoxy-2-methyl-3-(all-trans-polyprenyl)benzene-1,4-diol => 3-Demethylubiquinol. 5-Methoxy-2-methyl-3-(all-trans-polyprenyl)benzene-1,4-diol + Reduced acceptor + Oxygen <=> 3-Demethylubiquinol + Acceptor + H2O (R12067, EC 1.14.99.60). Catalysed by 3-demethoxyubiquinol 3-hydroxylase: coq7 (A265_01492).
Step 9: 3-Demethylubiquinol => Ubiquinol. S-Adenosyl-L-methionine + 3-Demethylubiquinol <=> S-Adenosyl-L-homocysteine + Ubiquinol (R12657, EC 2.1.1.64). Catalysed by 2-polyprenyl-6-hydroxyphenyl methylase / 3-demethylubiquinone-9 3-methyltransferase: ubiG.

[Siroheme biosynthesis, glutamyl-tRNA => siroheme (module M00846, partly present)]
Step 1: L-Glutamyl-tRNA(Glu) => (S)-4-Amino-5-oxopentanoate. Reaction R04109. No gene is listed for this step.
Step 2: (S)-4-Amino-5-oxopentanoate => 5-Aminolevulinate. Reaction R02272. No gene is listed for this step.
Step 3: 5-Aminolevulinate => Porphobilinogen. Reaction R00036 (hemB), as in step 4 of module M00121.
Step 4: Porphobilinogen => Hydroxymethylbilane. Reaction R00084 (hemC), as in step 5 of module M00121.
Step 5: Hydroxymethylbilane => Uroporphyrinogen III. Reaction R03165 (A265_01269), as in step 6 of module M00121.
Step 6: Uroporphyrinogen III => Precorrin 2. 2 S-Adenosyl-L-methionine + Uroporphyrinogen III <=> 2 S-Adenosyl-L-homocysteine + Precorrin 2 (R03194, EC 2.1.1.107). Catalysed by uroporphyrin-III C-methyltransferase / precorrin-2 dehydrogenase / sirohydrochlorin ferrochelatase: A265_01201; uroporphyrin-III C-methyltransferase: A265_00068.
Step 7: Precorrin 2 => Sirohydrochlorin. Precorrin 2 + NAD+ <=> Sirohydrochlorin + NADH + H+ (R03947, EC 1.3.1.76). Catalysed by uroporphyrin-III C-methyltransferase / precorrin-2 dehydrogenase / sirohydrochlorin ferrochelatase: A265_01201.
Step 8: Sirohydrochlorin => Siroheme. Siroheme + 2 H+ <=> Fe2+ + Sirohydrochlorin (R02864, EC 4.99.1.4). Catalysed by uroporphyrin-III C-methyltransferase / precorrin-2 dehydrogenase / sirohydrochlorin ferrochelatase: A265_01201.

[Ubiquinone biosynthesis, O2-independent, prokaryotes, chorismate (+ polyprenyl-PP) => ubiquinol (module M00989, partly present)]
Step 1: Chorismate <=> 4-Hydroxybenzoate. Reaction R01302. No gene is listed for this step.
Step 2: 4-Hydroxybenzoate + all-trans-Polyprenyl diphosphate => 4-Hydroxy-3-polyprenylbenzoate. Reaction R05000 (ubiA), as in step 2 of module M00117.
Step 3: 4-Hydroxy-3-polyprenylbenzoate => 2-Polyprenylphenol. Reaction R04985. No gene is listed for this step.
Step 4: 2-Polyprenylphenol => 2-Polyprenyl-6-hydroxyphenol. 2-Polyprenylphenol + Prephenate + Acceptor <=> 2-Polyprenyl-6-hydroxyphenol + Phenylpyruvate + CO2 + Reduced acceptor (R13439, EC 1.97.1.15). Catalysed by 2-(all-trans-polyprenyl)phenol 6-hydroxylase (prephenate) UbiU: yhbU (A265_01245); 2-(all-trans-polyprenyl)phenol 6-hydroxylase (prephenate) UbiV: A265_01246.
Step 5: 2-Polyprenyl-6-hydroxyphenol => 2-Polyprenyl-6-methoxyphenol. Reaction R08769 (ubiG), as in step 5 of module M00117.
Step 6: 2-Polyprenyl-6-methoxyphenol => 2-Methoxy-6-all-trans-polyprenyl-1,4-benzoquinol. 2-Polyprenyl-6-methoxyphenol + Prephenate + Acceptor <=> 2-Methoxy-6-all-trans-polyprenyl-1,4-benzoquinol + Phenylpyruvate + CO2 + Reduced acceptor (R13440, EC 1.97.1.15). Catalysed by 2-(all-trans-polyprenyl)phenol 6-hydroxylase (prephenate) UbiU: yhbU; 2-(all-trans-polyprenyl)phenol 6-hydroxylase (prephenate) UbiV: A265_01246.
Step 7: 2-Methoxy-6-all-trans-polyprenyl-1,4-benzoquinol => 5-Methoxy-2-methyl-3-(all-trans-polyprenyl)benzene-1,4-diol. Reaction R09737 (ubiE), as in step 7 of module M00117.
Step 8: 5-Methoxy-2-methyl-3-(all-trans-polyprenyl)benzene-1,4-diol => 3-Demethylubiquinol. 5-Methoxy-2-methyl-3-(all-trans-polyprenyl)benzene-1,4-diol + Prephenate + Acceptor <=> 3-Demethylubiquinol + Phenylpyruvate + CO2 + Reduced acceptor (R13441, EC 1.97.1.15). Catalysed by 2-(all-trans-polyprenyl)phenol 6-hydroxylase (prephenate) UbiU: yhbU; 2-(all-trans-polyprenyl)phenol 6-hydroxylase (prephenate) UbiV: A265_01246.
Step 9: 3-Demethylubiquinol => Ubiquinol. Reaction R12657 (ubiG), as in step 9 of module M00117.

[Thiamine biosynthesis, prokaryotes, AIR (+ DXP/tyrosine) => TMP/TPP (module M00127, partly present)]
Step 1: Sulfur-carrier protein => Adenylyl-[sulfur-carrier protein]. Reaction R07459. No gene is listed for this step.
Step 2: Adenylyl-[sulfur-carrier protein] => Thiocarboxy-[sulfur-carrier protein]. Reaction R07461. No gene is listed for this step.
Step 3: New starting compound: L-Tyrosine => Iminoglycine. Reaction R10246. No gene is listed for this step.
Step 4: 1-Deoxy-D-xylulose 5-phosphate + Iminoglycine + Thiocarboxy-[sulfur-carrier protein] => 2-[(2R,5Z)-2-Carboxy-4-methylthiazol-5(2H)-ylidene]ethyl phosphate. 1-Deoxy-D-xylulose 5-phosphate + Iminoglycine + Thiocarboxy-[sulfur-carrier protein] <=> 2-[(2R,5Z)-2-Carboxy-4-methylthiazol-5(2H)-ylidene]ethyl phosphate + Sulfur-carrier protein + 2 H2O (R10247, EC 2.8.1.10). Catalysed by thiazole synthase: thiG (A265_00553).
Step 5: 2-[(2R,5Z)-2-Carboxy-4-methylthiazol-5(2H)-ylidene]ethyl phosphate => 2-(2-Carboxy-4-methylthiazol-5-yl)ethyl phosphate. Reaction R09977. No gene is listed for this step.
Step 6: New starting compound: Aminoimidazole ribotide => 4-Amino-2-methyl-5-(phosphooxymethyl)pyrimidine. Aminoimidazole ribotide + S-Adenosyl-L-methionine <=> 4-Amino-2-methyl-5-(phosphooxymethyl)pyrimidine + 5'-Deoxyadenosine + L-Methionine + Formate + CO (R03472, EC 4.1.99.17). Catalysed by phosphomethylpyrimidine synthase: thiC (A265_01065).
Step 7: 4-Amino-2-methyl-5-(phosphooxymethyl)pyrimidine => 4-Amino-5-hydroxymethyl-2-methylpyrimidine diphosphate. ATP + 4-Amino-2-methyl-5-(phosphooxymethyl)pyrimidine <=> ADP + 4-Amino-5-hydroxymethyl-2-methylpyrimidine diphosphate (R04509, EC 2.7.4.7). Catalysed by hydroxymethylpyrimidine/phosphomethylpyrimidine kinase: thiD (A265_00314).
Step 8: 4-Amino-5-hydroxymethyl-2-methylpyrimidine diphosphate + 2-(2-Carboxy-4-methylthiazol-5-yl)ethyl phosphate => Thiamin monophosphate. 4-Amino-5-hydroxymethyl-2-methylpyrimidine diphosphate + 2-(2-Carboxy-4-methylthiazol-5-yl)ethyl phosphate <=> Thiamin monophosphate + Diphosphate + CO2 (R10712, EC 2.5.1.3). Catalysed by thiamine-phosphate pyrophosphorylase: thiE (A265_00924), A265_01704.
Step 9: Thiamin monophosphate => Thiamin diphosphate. ATP + Thiamin monophosphate <=> ADP + Thiamin diphosphate (R00617, EC 2.7.4.16). Catalysed by thiamine-monophosphate kinase: thiL (A265_01602).

[Pyridoxal phosphate biosynthesis, erythrose-4P => pyridoxal-P (module M00124, partly present)]
Step 1: D-Erythrose 4-phosphate <=> 4-Phospho-D-erythronate. Reaction R01825. No gene is listed for this step.
Step 2: 4-Phospho-D-erythronate <=> 2-Oxo-3-hydroxy-4-phosphobutanoate. Reaction R04210. No gene is listed for this step.
Step 3: 2-Oxo-3-hydroxy-4-phosphobutanoate <=> O-Phospho-4-hydroxy-L-threonine. O-Phospho-4-hydroxy-L-threonine + 2-Oxoglutarate <=> 2-Oxo-3-hydroxy-4-phosphobutanoate + L-Glutamate (R05085, EC 2.6.1.52). Catalysed by phosphoserine aminotransferase: serC (A265_01477).
Step 4: O-Phospho-4-hydroxy-L-threonine => 2-Amino-3-oxo-4-phosphonooxybutyrate. O-Phospho-4-hydroxy-L-threonine + NAD+ <=> 2-Amino-3-oxo-4-phosphonooxybutyrate + NADH + H+ (R05681, EC 1.1.1.262). Catalysed by 4-hydroxythreonine-4-phosphate dehydrogenase: pdxA1 (A265_00038).
Step 5: 2-Amino-3-oxo-4-phosphonooxybutyrate => 3-Amino-2-oxopropyl phosphate. 2-Amino-3-oxo-4-phosphonooxybutyrate <=> 3-Amino-2-oxopropyl phosphate + CO2 (R07406, EC 1.1.1.262). Catalysed by 4-hydroxythreonine-4-phosphate dehydrogenase: pdxA1.
Step 6: 3-Amino-2-oxopropyl phosphate => Pyridoxine phosphate. 3-Amino-2-oxopropyl phosphate + 1-Deoxy-D-xylulose 5-phosphate <=> Pyridoxine phosphate + Orthophosphate + 2 H2O (R05838, EC 2.6.99.2). Catalysed by pyridoxine 5-phosphate synthase: pdxJ (A265_01454).
Step 7: Pyridoxine phosphate => Pyridoxal phosphate. Pyridoxine phosphate + Oxygen <=> Hydrogen peroxide + Pyridoxal phosphate (R00278, EC 1.4.3.5). Catalysed by pyridoxamine 5'-phosphate oxidase: pdxH (A265_00454).

[Adenine ribonucleotide biosynthesis, IMP => ADP,ATP (module M00049, partly present)]
Step 1: IMP => N6-(1,2-Dicarboxyethyl)-AMP. GTP + IMP + L-Aspartate <=> GDP + Orthophosphate + N6-(1,2-Dicarboxyethyl)-AMP (R01135, EC 6.3.4.4). Catalysed by adenylosuccinate synthase: purA (A265_01474).
Step 2: N6-(1,2-Dicarboxyethyl)-AMP => AMP. N6-(1,2-Dicarboxyethyl)-AMP <=> Fumarate + AMP (R01083, EC 4.3.2.2). Catalysed by adenylosuccinate lyase: purB (A265_00623).
Step 3: AMP => ADP. ATP + AMP <=> 2 ADP (R00127, EC 2.7.4.3). Catalysed by adenylate kinase: adk (A265_00733).
Step 4: ADP => ATP. Reaction R00331. No gene is listed for this step.

[Pyrimidine ribonucleotide biosynthesis, UMP => UDP/UTP,CDP/CTP (module M00052, partly present)]
Step 1: UMP <=> UDP. ATP + UMP <=> ADP + UDP (R00158, EC 2.7.4.22). Catalysed by uridylate kinase: pyrH (A265_00177).
Step 2: UDP <=> UTP. Reaction R00156. No gene is listed for this step.
Step 3: UTP => CTP. ATP + UTP + Ammonia <=> ADP + Orthophosphate + CTP (R00571, EC 6.3.4.2). Catalysed by CTP synthase: pyrG (A265_00808). Alternatively: ATP + UTP + L-Glutamine + H2O <=> ADP + Orthophosphate + CTP + L-Glutamate (R00573, EC 6.3.4.2). Catalysed by CTP synthase: pyrG.
Step 4: CTP <=> CDP. Reaction R00570. No gene is listed for this step.

[Pantothenate biosynthesis, valine/L-aspartate => pantothenate (module M00119, partly present)]
Step 1: L-Valine <=> 3-Methyl-2-oxobutanoic acid. L-Valine + 2-Oxoglutarate <=> 3-Methyl-2-oxobutanoic acid + L-Glutamate (R01214, EC 2.6.1.42). Catalysed by branched-chain amino acid aminotransferase: ilvE (A265_00398), pabC (A265_01115).
Step 2: 3-Methyl-2-oxobutanoic acid => 2-Dehydropantoate. 5,10-Methylenetetrahydrofolate + 3-Methyl-2-oxobutanoic acid + H2O <=> Tetrahydrofolate + 2-Dehydropantoate (R01226, EC 2.1.2.11). Catalysed by 3-methyl-2-oxobutanoate hydroxymethyltransferase: panB (A265_01227).
Step 3: 2-Dehydropantoate => (R)-Pantoate. Reaction R02472. No gene is listed for this step.
Step 4: New starting compound: L-Aspartate => beta-Alanine. Reaction R00489. No gene is listed for this step.
Step 5: (R)-Pantoate + beta-Alanine => Pantothenate. ATP + (R)-Pantoate + beta-Alanine <=> AMP + Diphosphate + Pantothenate (R02473, EC 6.3.2.1). Catalysed by pantoate--beta-alanine ligase: panC (A265_01226).

[Further reactions]
- Hydrogenobyrinate a,c diamide => Cob(II)yrinate a,c diamide. Hydrogenobyrinate a,c diamide + Cobalt ion + ATP + H2O <=> Cob(II)yrinate a,c diamide + Orthophosphate + ADP + H+ (R05227, EC 6.6.1.2). Catalysed by cobaltochelatase CobS: cobS (A265_01610); cobaltochelatase CobT: cobT (A265_01611).
- Demethylmenaquinol => Menaquinol. Demethylmenaquinol + S-Adenosyl-L-methionine <=> Menaquinol + S-Adenosyl-L-homocysteine (R09736, EC 2.1.1.163). Catalysed by demethylmenaquinone methyltransferase / 2-methoxy-6-polyprenyl-1,4-benzoquinol methylase: ubiE.
- Cob(II)yrinate a,c diamide => Adenosyl cobyrinate a,c diamide. 2 ATP + 2 Cob(II)yrinate a,c diamide + [Reduced NADPH---hemoprotein reductase] <=> 2 Triphosphate + 2 Adenosyl cobyrinate a,c diamide + [Oxidized NADPH---hemoprotein reductase] (R12184, EC 2.5.1.17). Catalysed by cob(I)alamin adenosyltransferase: A265_01650.
- Coproporphyrin III => Fe-coproporphyrin III. Fe-coproporphyrin III + 2 H+ <=> Coproporphyrin III + Fe2+ (R11329, EC 4.99.1.9). Catalysed by protoporphyrin/coproporphyrin ferrochelatase: hemH.
- Glycine => 5-Aminolevulinate. Succinyl-CoA + Glycine <=> 5-Aminolevulinate + CoA + CO2 (R00830, EC 2.3.1.37). Catalysed by 5-aminolevulinate synthase: hemA (A265_00135).
- D-Glucose 1-phosphate => UDP-glucose. UTP + D-Glucose 1-phosphate <=> Diphosphate + UDP-glucose (R00289, EC 2.7.7.9). Catalysed by UTP--glucose-1-phosphate uridylyltransferase: gtaB (A265_01403).
- UDP-glucose => UDP-glucuronate. UDP-glucose + H2O + 2 NAD+ <=> UDP-glucuronate + 2 NADH + 2 H+ (R00286, EC 1.1.1.22). Catalysed by UDPglucose 6-dehydrogenase: tuaD (A265_00483).
- L-Gulonate => L-Gulono-1,4-lactone. L-Gulono-1,4-lactone + H2O <=> L-Gulonate (R02933, EC 3.1.1.17). Catalysed by gluconolactonase: gnl (A265_01511).
- 8-Amino-7-(carboxyamino)nonanoate => Dethiobiotin. 8-Amino-7-(carboxyamino)nonanoate + ATP <=> Dethiobiotin + ADP + Orthophosphate (R12934, EC 6.3.3.3). Catalysed by dethiobiotin synthetase: bioD1.
- Chorismate => 4-Amino-4-deoxychorismate. Chorismate + L-Glutamine <=> 4-Amino-4-deoxychorismate + L-Glutamate (R01716, EC 2.6.1.85). Catalysed by para-aminobenzoate synthetase component II: pabA (A265_01116); para-aminobenzoate synthetase component I: pabB (A265_01117).
- 4-Amino-4-deoxychorismate => 4-Aminobenzoate. 4-Amino-4-deoxychorismate <=> 4-Aminobenzoate + Pyruvate (R05553, EC 4.1.3.38). Catalysed by 4-amino-4-deoxychorismate lyase: A265_00918.
- Phylloquinone => Phylloquinol. Phylloquinone + NADH + H+ <=> Phylloquinol + NAD+ (R03816, EC 1.6.5.2). Catalysed by NAD(P)H dehydrogenase (quinone): wrbA (A265_00019).
- GTP => 7,8-Dihydroneopterin 3'-triphosphate. GTP + H2O <=> 7,8-Dihydroneopterin 3'-triphosphate + Formate (R00424, EC 3.5.4.16). Catalysed by GTP cyclohydrolase IA: folE (A265_00106).
- 7,8-Dihydroneopterin 3'-triphosphate => 6-Pyruvoyltetrahydropterin. 7,8-Dihydroneopterin 3'-triphosphate <=> 6-Pyruvoyltetrahydropterin + Triphosphate (R04286, EC 4.2.3.12). Catalysed by 6-pyruvoyltetrahydropterin/6-carboxytetrahydropterin synthase: queD (A265_00484).
- 4-Methyl-5-(2-phosphooxyethyl)thiazole + 4-Amino-5-hydroxymethyl-2-methylpyrimidine diphosphate => Thiamin monophosphate. 4-Amino-5-hydroxymethyl-2-methylpyrimidine diphosphate + 4-Methyl-5-(2-phosphooxyethyl)thiazole <=> Diphosphate + Thiamin monophosphate (R03223, EC 2.5.1.3). Catalysed by thiamine-phosphate pyrophosphorylase: thiE, A265_01704.
- Menaquinone => Menaquinol. Menaquinone + H+ + NADH <=> Menaquinol + NAD+ (R02964, EC 1.6.5.2). Catalysed by NAD(P)H dehydrogenase (quinone): wrbA.
- NAD+ => NADP+. ATP + NAD+ <=> ADP + NADP+ (R00104, EC 2.7.1.23). Catalysed by NAD+ kinase: ppnK (A265_00022).
- Dihydrofolate <=> Folate. Dihydrofolate + NAD+ <=> Folate + NADH + H+ (R02235, EC 1.5.1.3). Catalysed by dihydrofolate reductase: dhfrIII.
- Folate => Tetrahydrofolate. Tetrahydrofolate + 2 NAD+ <=> Folate + 2 NADH + 2 H+ (R00937, EC 1.5.1.3). Catalysed by dihydrofolate reductase: dhfrIII.
- Tetrahydrofolate <=> THF-L-glutamate. ATP + Tetrahydrofolate + L-Glutamate <=> ADP + Orthophosphate + THF-L-glutamate (R00942, EC 6.3.2.17). Catalysed by dihydrofolate synthase / folylpolyglutamate synthase: fgs.
- Folate => Tetrahydrofolate. Tetrahydrofolate + 2 NADP+ <=> Folate + 2 NADPH + 2 H+ (R00940, EC 1.5.1.3). Catalysed by dihydrofolate reductase: dhfrIII.
- Dihydrofolate <=> Folate. Dihydrofolate + NADP+ <=> Folate + NADPH + H+ (R02236, EC 1.5.1.3). Catalysed by dihydrofolate reductase: dhfrIII.
- UDP-glucuronate <=> UDP-D-galacturonate (R01385, EC 5.1.3.6). Catalysed by UDP-glucuronate 4-epimerase: galE (A265_00370).
- 4-Amino-5-hydroxymethyl-2-methylpyrimidine => 4-Amino-2-methyl-5-(phosphooxymethyl)pyrimidine. ATP + 4-Amino-5-hydroxymethyl-2-methylpyrimidine <=> ADP + 4-Amino-2-methyl-5-(phosphooxymethyl)pyrimidine (R03471, EC 2.7.1.49). Catalysed by hydroxymethylpyrimidine/phosphomethylpyrimidine kinase: thiD.
- Enzyme N6-(dihydrolipoyl)lysine <=> Enzyme N6-(lipoyl)lysine. Enzyme N6-(dihydrolipoyl)lysine + NAD+ <=> Enzyme N6-(lipoyl)lysine + NADH + H+ (R07618, EC 1.8.1.4). Catalysed by dihydrolipoyl dehydrogenase: lpd (A265_00761).
- L-Methionine => S-Adenosyl-L-methionine. Orthophosphate + Diphosphate + S-Adenosyl-L-methionine <=> ATP + L-Methionine + H2O (R00177, EC 2.5.1.6). Catalysed by S-adenosylmethionine synthetase: metK (A265_00972).
- Cob(I)alamin => Cobamide coenzyme. ATP + Cob(I)alamin <=> Triphosphate + Cobamide coenzyme (R01492, EC 2.5.1.17). Catalysed by cob(I)alamin adenosyltransferase: A265_01650.
- L-Cysteine => [Enzyme]-S-sulfanylcysteine. [Enzyme]-cysteine + L-Cysteine <=> [Enzyme]-S-sulfanylcysteine + L-Alanine (R07460, EC 2.8.1.7). Catalysed by cysteine desulfurase: A265_00295, iscS (A265_00447), nifS (A265_01344).
- 7,8-Dihydrobiopterin => Tetrahydrobiopterin. Tetrahydrobiopterin + NADP+ <=> 7,8-Dihydrobiopterin + NADPH + H+ (R11765, EC 1.5.1.3). Catalysed by dihydrofolate reductase: dhfrIII.
- THF-polyglutamate <=> THF-polyglutamate. ATP + THF-polyglutamate(n) + L-Glutamate <=> ADP + Orthophosphate + THF-polyglutamate(n+1) (R04241, EC 6.3.2.17). Catalysed by dihydrofolate synthase / folylpolyglutamate synthase: fgs.

[Modules complete in this genome]
- C1-unit interconversion, prokaryotes (M00140)
- NAD biosynthesis, aspartate => quinolinate => NAD (M00115)
- Glutathione biosynthesis, glutamate => glutathione (M00118)
- Coenzyme A biosynthesis, pantothenate => CoA (M00120)
- Biotin biosynthesis, pimeloyl-ACP/CoA => biotin (M00123)
- Pimeloyl-ACP biosynthesis, BioC-BioH pathway, malonyl-ACP => pimeloyl-ACP (M00572)
- Lipoic acid biosynthesis, plants and bacteria, octanoyl-ACP => dihydrolipoyl-E2/H (M00881)
